# Chlorocyclohexane and chlorobenzene degradation - Planctomyces sp. SH-PL14
KEGG pathway pls00361
Organism: Planctomyces sp. SH-PL14 (Prokaryotes > Bacteria > Planctomycetota > Planctomyces)
Genes are placed on KEGG's reference pathway by orthology. The organism may not use every step.
Class: Metabolism > Xenobiotics biodegradation and metabolism

## Reactions
2,5-Dichloro-carboxymethylenebut-2-en-4-olide => 2,5-Dichloro-4-oxohex-2-enedioate. 2,5-Dichloro-carboxymethylenebut-2-en-4-olide + H2O <=> 2,5-Dichloro-4-oxohex-2-enedioate (R06835, EC 3.1.1.45). Catalysed by carboxymethylenebutenolidase: clcD (VT03_24220).
cis-2-Chloro-4-carboxymethylenebut-2-en-1,4-olide => 2-Chloromaleylacetate. cis-2-Chloro-4-carboxymethylenebut-2-en-1,4-olide + H2O <=> 2-Chloromaleylacetate (R05511, EC 3.1.1.45). Catalysed by carboxymethylenebutenolidase: clcD.
trans-4-Carboxymethylenebut-2-en-4-olide => 2-Maleylacetate. trans-4-Carboxymethylenebut-2-en-4-olide + H2O <=> 2-Maleylacetate (R06838, EC 3.1.1.45). Catalysed by carboxymethylenebutenolidase: clcD.
cis-4-Carboxymethylenebut-2-en-4-olide => 2-Maleylacetate. cis-4-Carboxymethylenebut-2-en-4-olide + H2O <=> 2-Maleylacetate (R03893, EC 3.1.1.45). Catalysed by carboxymethylenebutenolidase: clcD.
Protoanemonin => cis-Acetylacrylate. Protoanemonin + H2O <=> cis-Acetylacrylate (R05510, EC 3.1.1.45). Catalysed by carboxymethylenebutenolidase: clcD.
2,3,5-Trichlorodienelactone => 2,3,5-Trichloromaleylacetate. 2,3,5-Trichlorodienelactone + H2O <=> 2,3,5-Trichloromaleylacetate (R09136, EC 3.1.1.45). Catalysed by carboxymethylenebutenolidase: clcD.
